Vitamin B12 metabolism in Parabacteroides distasonis ATCC 8503
Subsystem of Parabacteroides distasonis ATCC 8503 (cgj-tang/MAMBO_MCMC_run), a genome-scale metabolic model of Parabacteroides distasonis ATCC 8503. It holds 3 reactions and 5 genes.
The model file names no subsystems; reactions are grouped by the subsystem or pathway that their identifiers have in BiGG, VMH, KEGG or MetaCyc, so a group may be only a fragment of its pathway.

1. Adenosyl cobinamide kinase (GTP), EC 2.7.1.156
   Adenosyl cobinamide + GTP -> Adenosyl cobinamide phosphate + GDP + H+  (cytosol)
   Genes: 435591.18.peg.4032

2. sirohydrochlorin cobaltochelatase, irreversible, EC 4.99.1.3
   Co2+ + sirohydrochlorin -> cobalt-precorrin 2 + H+  (cytosol)
   Genes: 435591.18.peg.3466 or 435591.18.peg.1102 or 435591.18.peg.3467

3. threonine-phosphate decarboxylase, EC 4.1.1.81
   H+ + L-Threonine O-3-phosphate -> D-1-Aminopropan-2-ol O-phosphate + CO2  (cytosol)
   Genes: 435591.18.peg.2374

Genes: 435591.18.peg.4032, 435591.18.peg.3466, 435591.18.peg.1102, 435591.18.peg.3467, 435591.18.peg.2374